iTM686_biofuels.sbml3 (SystemsBioinformatics/cbmpy): Glyoxylate and dicarboxylate metabolism
Organism: Synechocystis sp. PCC 6803
16 reactions and 20 genes.

reaction | equation | compartment | EC | gene rule | PMID
DDPGA: 2-dehydro-3-deoxy-phosphogluconate aldolase | 4-Hydroxy-2-oxoglutarate ⇌ Pyruvate + Glyoxylate | cytosol | 4.1.2.14 | sll0107 | -
SPT_syn: serine-glyoxilate aminotransferase | Glyoxylate + L-Serine ⇌ Glycine + Hydroxypyruvate | cytosol | 2.6.1.45 | sll1559 | -
SPT_syn2: serine-glyoxilate aminotransferase(2) | L-Alanine + Glyoxylate ⇌ Pyruvate + Glycine | cytosol | 2.6.1.45 | sll1559 | -
HPYRR2_syn: hydroxypyruvate reductase (NADH) | H+ + NADH + Hydroxypyruvate → NAD+ + (R)-Glycerate | cytosol | 1.1.1.81 | sll1908 or slr1556 | -
GLYCK: glycerate kinase | ATP + (R)-Glycerate → ADP + H+ + 3-Phospho-D-glycerate | cytosol | 2.7.1.31 | slr1840 | -
TRSARr: tartronate semialdehyde reductase | H+ + NADH + 2-Hydroxy-3-oxopropanoate ⇌ NAD+ + (R)-Glycerate | cytosol | 1.1.1.60 | slr0229 | -
GLXO3r: glyoxylate dehydrogenase | O2 + H2O + Glyoxylate ⇌ H+ + Hydrogen peroxide + Oxalate | cytosol | 1.2.3.5 | sll1556 | -
OXADC: oxalate decarboxylase | H+ + Oxalate → CO2 + Formate | cytosol | 4.1.1.2 | sll1358 | -
FDH6pp: Formate Dehydrogenase (ferrocytochrome c6) (periplasm) | 2 Ferricytochrome c6 [periplasm] + Formate [cytosol] → H+ [cytosol] + CO2 [cytosol] + 2 Ferrocytochrome c6 [periplasm] | several | 1.2.2.1 | sll1359 | -
GLXCL: glyoxalate carboligase | H+ + 2 Glyoxylate → CO2 + 2-Hydroxy-3-oxopropanoate | cytosol | 4.1.1.47 | sll1981 and slr2088 and sll0065 | -
PGLYCP: Phosphoglycolate phosphatase | H2O + 2-Phosphoglycolate → Phosphate + Glycolate | cytosol | 3.1.3.18 | (sll1349) or (slr0458) | -
GLYCTO1: Glycolate oxidase | O2 + Glycolate → Hydrogen peroxide + Glyoxylate | cytosol | 1.1.3.15 | (sll0404 or Slr0806) and sll1189 and sll1831 | -
GLYCTO_syn: Glycolate oxidase (nadh) | NAD+ + Glycolate → H+ + NADH + Glyoxylate | cytosol | 1.1.99.14 | (sll0404 or Slr0806) and sll1189 and sll1831 | -
MTHFD: methylenetetrahydrofolate dehydrogenase (NADP) | NADP+ + 5,10-Methylenetetrahydrofolate → NADPH + 5,10-Methenyltetrahydrofolate | cytosol | 1.5.1.5 | sll0753 | -
MTHFC: methenyltetrahydrofolate cyclohydrolase | H2O + 5,10-Methenyltetrahydrofolate ⇌ H+ + 10-Formyltetrahydrofolate | cytosol | 3.5.4.9 | sll0753 | -
FTHFD: formyltetrahydrofolate deformylase | H2O + 10-Formyltetrahydrofolate → H+ + 5,6,7,8-Tetrahydrofolate + Formate | cytosol | 3.5.1.10 | sll0070 | -

Genes: slr1840, sll0107, sll0404, Slr0806, sll1189, sll1831, sll1559, sll1908, slr1556, sll0070, sll1349, slr0458, sll0753, sll1556, sll1981, slr2088, sll0065, sll1359, sll1358, slr0229